Lipopolysaccharide biosynthesis in Bifidobacterium animalis subsp lactis BS 01
Subsystem of AGORA2 Bifidobacterium animalis subsp lactis BS 01, a genome-scale metabolic model of Bifidobacterium animalis subsp lactis BS 01, version 2.01. It holds 4 reactions and 5 genes.

1. Endotoxin Synthesis (lauroyl transferase), EC 2.3.1.-
   Dodecanoyl-ACP (n-C12:0ACP) + KDO(2)-lipid IV(A) → acyl carrier protein + KDO(2)-lipid IV(A) with laurate  (cytosol)
   Genes: FEM_RS04280
   MetaNetX MNXR37169

2. Glucosyltransferase IV, reversible, EC 2.4.1.-
   hydrogenphosphate + Sucrose ⇌ D-Fructose + D-Glucose 1-phosphate  (cytosol)
   Genes: WP_004218429.1 or FEM_RS00900
   MetaNetX MNXR79288

3. 3-deoxy-manno-octulosonate cytidylyltransferase, EC 2.7.7.38
   CTP + 3-Deoxy-D-manno-2-octulosonate → CMP-3-deoxy-D-manno-octulosonate + Diphosphate  (cytosol)
   Genes: FEM_RS04050
   MetaNetX MNXR69298

4. dTDP-4-dehydrorhamnose reductase, reversible, EC 1.1.1.133
   dTDP-4-dehydro-6-deoxy-L-mannose(2-) + proton + Nicotinamide adenine dinucleotide phosphate - reduced ⇌ dTDP-L-rhamnose + Nicotinamide adenine dinucleotide phosphate  (cytosol)
   Genes: FEM_RS07040 or FEM_RS07040
   MetaNetX MNXR69950